One subsystem of 387090.0 (lanl/friendlyNets), a genome-scale metabolic model of Phocaeicola coprophilus: 8 reactions and 1 gene.
The model file names no subsystems; reactions are grouped by the subsystem or pathway that their identifiers have in BiGG, VMH, KEGG or MetaCyc, so a group may be only a fragment of its pathway.

- FAD + Octanoyl-CoA + H+ <=> FADH2 + (2E)-Octenoyl-CoA in the cytosol. Octanoyl-CoA:oxygen 2-oxidoreductase (EC 1.3.3.6, 1.3.99.-, 1.3.99.13), encoded by QRO23748.1.
- Lauroyl-CoA + FAD + H+ <=> (2E)-Dodecenoyl-CoA + FADH2 in the cytosol. Lauroyl-CoA:(acceptor) 2,3-oxidoreductase (EC 1.3.3.6, 1.3.99.-, 1.3.99.13), encoded by QRO23748.1.
- Decanoyl-CoA + FAD + H+ <=> (2E)-Decenoyl-CoA + FADH2 in the cytosol. Decanoyl-CoA:(acceptor) 2,3-oxidoreductase (EC 1.3.3.6, 1.3.99.-, 1.3.99.13), encoded by QRO23748.1.
- Glutaryl-CoA + FAD + H+ => Crotonyl-CoA + CO2 + FADH2 in the cytosol. Glutaryl-CoA:(acceptor) 2,3-oxidoreductase (decarboxylating) (EC 1.3.99.7), encoded by QRO23748.1.
- Crotonyl-CoA + FADH2 => Butyryl-CoA + FAD + H+ in the cytosol. Butanoyl-CoA:oxygen 2-oxidoreductase (EC 1.3.3.6, 1.3.8.1, 1.3.99.-), encoded by QRO23748.1.
- FAD + H+ + Myristoyl-CoA <=> (2E)-Tetradecenoyl-CoA + FADH2 in the cytosol. Tetradecanoyl-CoA:(acceptor) 2,3-oxidoreductase (EC 1.3.3.6, 1.3.99.-, 1.3.99.13), encoded by QRO23748.1.
- FAD + H+ + Palmitoyl-CoA <=> (2E)-Hexadecenoyl-CoA + FADH2 in the cytosol. Palmitoyl-CoA:oxygen 2-oxidoreductase (EC 1.3.3.6, 1.3.8.9, 1.3.99.-), encoded by QRO23748.1.
- Hexanoyl-CoA + FAD + H+ <=> (2E)-Hexenoyl-CoA + FADH2 in the cytosol. Hexanoyl-CoA:(acceptor) 2,3-oxidoreductase (EC 1.3.3.6, 1.3.8.1, 1.3.99.-), encoded by QRO23748.1.

Subsystem: Fatty Acid Degradation